# Cardiolipin Biosynthesis CL(16:0/18:1(9Z)/20:4(5Z,8Z,11Z,14Z)/18:1(9Z)) (SMP0027245, PW028122)

Organism: Homo sapiens
Category: Metabolic

## Summary
Cardiolipin (CL) is an important component of the inner mitochondrial membrane where it constitutes about 20% of the total lipid composition. It is essential for the optimal function of numerous enzymes that are involved in mitochondrial energy metabolism. (Wikipedia) Cardiolipin biosynthesis occurs mainly in the mitochondria, but there also exists an alternative synthesis route for CDP-diacylglycerol that takes place in the endoplasmic reticulum. This second route may supplement this pathway. All membrane-localized enzymes are coloured dark green in the image. First, dihydroxyacetone phosphate (or glycerone phosphate) from glycolysis is used by the cytosolic enzyme glycerol-3-phosphate dehydrogenase [NAD(+)] to synthesize sn-glycerol 3-phosphate. Second, the mitochondrial outer membrane enzyme glycerol-3-phosphate acyltransferase esterifies an acyl-group to the sn-1 position of sn-glycerol 3-phosphate to form 1-acyl-sn-glycerol 3-phosphate (lysophosphatidic acid or LPA). Third, the enzyme 1-acyl-sn-glycerol-3-phosphate acyltransferase converts LPA into phosphatidic acid (PA or 1,2-diacyl-sn-glycerol 3-phosphate) by esterifying an acyl-group to the sn-2 position of the glycerol backbone. PA is then transferred to the inner mitochondrial membrane to continue cardiolipin synthesis. Fourth, magnesium-dependent phosphatidate cytidylyltransferase catalyzes the conversion of PA into CDP-diacylglycerol. Fifth, CDP-diacylglycerol--glycerol-3-phosphate 3-phosphatidyltransferase synthesizes phosphatidylglycerophosphate (PGP). Sixth, phosphatidylglycerophosphatase and protein-tyrosine phosphatase dephosphorylates PGP to form phosphatidylglycerol (PG). Last, cardiolipin synthase catalyzes the synthesis of cardiolipin by transferring a phosphatidyl group from a second CDP-diacylglycerol to PG. It requires a divalent metal cation cofactor.

## Reactions and transport
1. NADH + Dihydroxyacetone phosphate + Hydrogen Ion => NAD + Glycerol 3-phosphate; catalyst: Glycerol-3-phosphate dehydrogenase [NAD(+)], cytoplasmic (GPD1)
2. Palmityl-CoA + Glycerol 3-phosphate => Coenzyme A + LPA(16:0/0:0); catalyst: Glycerol-3-phosphate acyltransferase 1, mitochondrial (GPAM)
3. Oleoyl-CoA + LPA(16:0/0:0) => Coenzyme A + PA(16:0/18:1(9Z)); catalyst: 1-acyl-sn-glycerol-3-phosphate acyltransferase epsilon (AGPAT5)
4. PA(16:0/18:1(9Z)) + Cytidine triphosphate => CDP-DG(16:0/18:1(9Z)) + Pyrophosphate; catalyst: Phosphatidate cytidylyltransferase 2 (CDS2); EC 2.7.7.41
5. CDP-DG(16:0/18:1(9Z)) + Glycerol 3-phosphate => Cytidine monophosphate + PGP(16:0/18:1(9Z)); catalyst: CDP-diacylglycerol--glycerol-3-phosphate 3-phosphatidyltransferase, mitochondrial (PGS1); EC 2.7.8.5
6. Water + PGP(16:0/18:1(9Z)) => PG(16:0/18:1(9Z)) + Phosphate; catalyst: Phosphatidylglycerophosphatase and protein-tyrosine phosphatase 1 (PTPMT1)
7. CDP-DG(20:4(5Z,8Z,11Z,14Z)/18:1(9Z)) + PG(16:0/18:1(9Z)) => Cytidine monophosphate + CL(16:0/18:1(9Z)/20:4(5Z,8Z,11Z,14Z)/18:1(9Z)); catalyst: Cardiolipin synthase (CRLS1)

## Linked pathways
Glycolysis via Dihydroxyacetone phosphate

## Proteins
Phosphatidate cytidylyltransferase 2 (CDS2, O95674); Cardiolipin synthase (CRLS1, Q9UJA2); CDP-diacylglycerol--glycerol-3-phosphate 3-phosphatidyltransferase, mitochondrial (PGS1, Q32NB8); Glycerol-3-phosphate acyltransferase 1, mitochondrial (GPAM, Q9HCL2); Glycerol-3-phosphate dehydrogenase [NAD(+)], cytoplasmic (GPD1, P21695); Phosphatidylglycerophosphatase and protein-tyrosine phosphatase 1 (PTPMT1, Q8WUK0); 1-acyl-sn-glycerol-3-phosphate acyltransferase epsilon (AGPAT5, Q9NUQ2)

## Metabolites
CDP-DG(16:0/18:1(9Z)); CDP-DG(20:4(5Z,8Z,11Z,14Z)/18:1(9Z)); CL(16:0/18:1(9Z)/20:4(5Z,8Z,11Z,14Z)/18:1(9Z)); Coenzyme A; Cytidine monophosphate; Cytidine triphosphate; Dihydroxyacetone phosphate; Glycerol 3-phosphate; Hydrogen Ion; LPA(16:0/0:0); NAD; NADH; Oleoyl-CoA; PA(16:0/18:1(9Z)); PG(16:0/18:1(9Z)); PGP(16:0/18:1(9Z)); Palmityl-CoA; Phosphate; Pyrophosphate; Water

## References
PMID 16678169, PMID 21173190, PMID 22409430, PMID 18238778, PMID 16460752, PMID 24549054, PMID 7772607, PMID 14702039, PMID 17974005